SRR9221955.asm1 (Gibbons-Lab/2021_microbiome_course_data): Anaplerotic Reactions
Organism: an organism or community that the file does not name
4 reactions and 4 genes.
The model file names no subsystems; reactions are grouped by the subsystem or pathway that their identifiers have in BiGG, VMH, KEGG or MetaCyc, so a group may be only a fragment of its pathway.

- L-Malate + NAD+ → CO2 + NADH + Pyruvate in the cytosol. Malic enzyme (NAD) (EC 1.1.1.38, 1.1.1.39), encoded by k79_118_16.
- L-Malate + NADP+ → CO2 + NADPH + Pyruvate in the cytosol. Malic enzyme (NADP) (EC 1.1.1.40), encoded by k79_118_16.
- H2O + Diphosphate → H+ + 2 Phosphate in the cytosol. Inorganic diphosphatase (EC 3.6.1.1), encoded by k79_109_70 or k79_30_38 or k79_56_41.
- H2O + Inorganic triphosphate → H+ + Phosphate + Diphosphate in the cytosol. Inorganic triphosphatase (EC 3.6.1.25), encoded by k79_109_70 or k79_56_41.

Genes: k79_118_16, k79_109_70, k79_30_38, k79_56_41